One subsystem of AGORA2 Streptococcus agalactiae CCUG 19094, a genome-scale metabolic model of Streptococcus agalactiae CCUG 19094, version 2.01: 4 reactions and 3 genes.

- Dimethylallyl diphosphate + Isopentenyl diphosphate → Geranyl diphosphate + Diphosphate in the cytosol. Dimethylallyltranstransferase (EC 2.5.1.1), encoded by unknown gene and SAG0051_RS115885 and unknown genes. Rhea 22411; KEGG R01658; MetaNetX MNXR97512.
- Geranyl diphosphate + Isopentenyl diphosphate → Farnesyl diphosphate + Diphosphate in the cytosol. Geranyltranstransferase (EC 2.5.1.10), encoded by (unknown gene and SAG0051_RS115885 and unknown genes or SAG0051_RS115885. Rhea 19364; KEGG R02003; MetaNetX MNXR99634.
- Farnesyl diphosphate + Isopentenyl diphosphate → 2-trans,6-trans,10-trans-geranylgeranyl diphosphate(3-) + Diphosphate in the cytosol. Farnesyltranstransferase (EC 2.5.1.29), encoded by SAG0051_RS118290. MetaNetX MNXR55435.
- Farnesyl diphosphate + Isopentenyl diphosphate → Diphosphate + trans,trans,cis-Geranylgeranyl diphosphate in the cytosol. Farnesyltranstransferase (Trans, Trans, Cis-Geranylgeranyl Diphosphate-Generating) (EC 2.5.1.-), encoded by SAG0051_RS119580. MetaNetX MNXR99666.

Genes: SAG0051_RS115885, SAG0051_RS118290, SAG0051_RS119580

Subsystem: Cholesterol metabolism